Cardiolipin Biosynthesis CL(i-14:0/i-14:0/i-19:0/a-15:0)[rac] (SMP0393254)

Organism: Homo sapiens
Category: Metabolite Pathway / Metabolic

Summary:
Cardiolipin (CL) is an important component of the inner mitochondrial membrane where it constitutes about 20% of the total lipid composition. It is essential for the optimal function of numerous enzymes that are involved in mitochondrial energy metabolism (Wikipedia). Cardiolipin biosynthesis occurs mainly in the mitochondria, but there also exists an alternative synthesis route for CDP-diacylglycerol that takes place in the endoplasmic reticulum. This second route may supplement this pathway. All membrane-localized enzymes are coloured dark green in the image. First, dihydroxyacetone phosphate (or glycerone phosphate) from glycolysis is used by the cytosolic enzyme glycerol-3-phosphate dehydrogenase [NAD(+)] to synthesize sn-glycerol 3-phosphate. Second, the mitochondrial outer membrane enzyme glycerol-3-phosphate acyltransferase esterifies an acyl-group to the sn-1 position of sn-glycerol 3-phosphate to form 1-acyl-sn-glycerol 3-phosphate (lysophosphatidic acid or LPA). Third, the enzyme 1-acyl-sn-glycerol-3-phosphate acyltransferase converts LPA into phosphatidic acid (PA or 1,2-diacyl-sn-glycerol 3-phosphate) by esterifying an acyl-group to the sn-2 position of the glycerol backbone. PA is then transferred to the inner mitochondrial membrane to continue cardiolipin synthesis. Fourth, magnesium-dependent phosphatidate cytidylyltransferase catalyzes the conversion of PA into CDP-diacylglycerol. Fifth, CDP-diacylglycerol--glycerol-3-phosphate 3-phosphatidyltransferase synthesizes phosphatidylglycerophosphate (PGP). Sixth, phosphatidylglycerophosphatase and protein-tyrosine phosphatase dephosphorylates PGP to form phosphatidylglycerol (PG). Last, cardiolipin synthase catalyzes the synthesis of cardiolipin by transferring a phosphatidyl group from a second CDP-diacylglycerol to PG. It requires a divalent metal cation cofactor.

Proteins:
Glycerol-3-phosphate dehydrogenase [NAD(+)], cytoplasmic (GPD1, P21695); 1-Acyl-sn-glycerol-3-phosphate acyltransferase epsilon (AGPAT5, Q9NUQ2); Phosphatidate cytidylyltransferase 2 (CDS2, O95674); CDP-diacylglycerol--glycerol-3-phosphate 3-phosphatidyltransferase, mitochondrial (PGS1, Q32NB8); Phosphatidylglycerophosphatase and protein-tyrosine phosphatase 1 (PTPMT1, Q8WUK0); Cardiolipin synthase (CRLS1, Q9UJA2); Glycerol-3-phosphate acyltransferase

Genes in the diagram:
GPAM

Metabolites:
CDP-DG(i-14:0/i-14:0); CDP-DG(i-19:0/a-15:0); Coenzyme A; Cytidine monophosphate; Cytidine triphosphate; Dihydroxyacetone phosphate; Glycerol 3-phosphate; Hydrogen Ion; Isotetradecanoyl-CoA; LysoPA(i-14:0/0:0); NAD; NADH; PA(i-14:0/i-14:0); PG(16:0/16:0); PGP(i-14:0/i-14:0); Phosphate; Pyrophosphate; Water

Reactions among these elements:
1. Dihydroxyacetone phosphate + NADH => Glycerol 3-phosphate + NAD; catalyst: Glycerol-3-phosphate dehydrogenase [NAD(+)], cytoplasmic (GPD1)
2. Isotetradecanoyl-CoA + Glycerol 3-phosphate => Coenzyme A + LysoPA(i-14:0/0:0); catalyst: Glycerol-3-phosphate acyltransferase (GPAM)
3. LysoPA(i-14:0/0:0) + Isotetradecanoyl-CoA => PA(i-14:0/i-14:0) + Coenzyme A; catalyst: 1-Acyl-sn-glycerol-3-phosphate acyltransferase epsilon (AGPAT5)
4. Cytidine triphosphate + PA(i-14:0/i-14:0) => Pyrophosphate + CDP-DG(i-14:0/i-14:0); catalyst: Phosphatidate cytidylyltransferase 2 (CDS2)
5. CDP-DG(i-14:0/i-14:0) + Glycerol 3-phosphate => PGP(i-14:0/i-14:0) + Cytidine monophosphate; catalyst: CDP-diacylglycerol--glycerol-3-phosphate 3-phosphatidyltransferase, mitochondrial (PGS1)

References:
PMID 16678169, PMID 21173190, PMID 22409430, PMID 16460752, PMID 24549054, PMID 7772607, PMID 14702039, PMID 17974005